Path2Models BMID000000142365: Arachidonic acid metabolism
Organism: Escherichia coli LF82
4 reactions and 3 genes.
The model assigns no subsystems; reactions are grouped by the KEGG pathway of their KEGG reaction, so a group may be only a fragment of its pathway. Arrows are two-way because the pipeline did not curate directions.

reaction | equation | compartment | EC | gene rule | PMID
Glutathione: 15-HPETE oxidoreductase | 15(S)-HPETE(1-) + 2 glutathione ⇌ glutathione disulfide(2-) + H2O + 15(S)-HETE(1-) | intracellular | 1.11.1.9 | LF82_0251 | -
Glutathione: 5-HPETE oxidoreductase | 2 glutathione + 5(S)-HPTE ⇌ glutathione disulfide(2-) + H2O + 5-hydroxy-6E,8Z,11Z,14Z-icosatetraenoate | intracellular | 1.11.1.9 | LF82_0251 | -
Phosphatidylcholine 2-acylhydrolase | arachidonate + 1-acylglycerophosphocholine ⇌ a 1,2-diacyl-sn-glycero-3-phosphocholine + H2O | intracellular | 3.1.1.4 | LF82_1669 | -
(5-Glutamyl)-peptide:amino-acid 5-glutamyltransferase | H(+) + an L-amino acid + leukotriene C4 ⇌ 5-L-glutamyl amino acid + leukotriene D4 | intracellular | 2.3.2.2 | LF82_0824 | -